21025 (SBRG/Pseudomonas_putida_GEMs): Heavy Metal Tolerance
Organism: an organism or community that the file does not name
8 reactions and 7 genes.
The model file names no subsystems; reactions are grouped by the subsystem or pathway that their identifiers have in BiGG, VMH, KEGG or MetaCyc, so a group may be only a fragment of its pathway.

reaction | equation | compartment | EC | gene rule | PMID
arsenite transporter via proton antiport periplasm | Arsenite [cytosol] + H+ [compartment p] => Arsenite [compartment p] + H+ [cytosol] | several | - | PP_2717 | -
Chromate reductase | Chromate + 2 H+ + 2 NADH + 2 O2 => Chromite + 2 Hydrogen peroxide + 2 NAD+ + Superoxide anion | cytosol | - | PP_4138 | -
chromite transport out via proton antiport cytoplasm to periplasm | Chromite [cytosol] + H+ [compartment p] => Chromite [compartment p] + H+ [cytosol] | several | - | PP_2556 | -
Chromate reductase | Chromate + 2 H+ + 2 NADPH + 2 O2 => Chromite + 2 Hydrogen peroxide + 2 NADP+ + Superoxide anion | cytosol | - | PP_4138 | -
Lead Pb2 ABC transporter efflux periplasm | ATP [cytosol] + H2O [cytosol] + Pb2 [cytosol] => ADP [cytosol] + H+ [cytosol] + Pb2 [compartment p] + Phosphate [cytosol] | several | - | PP_5139 | -
antimonite transporter via proton antiport periplasm | H+ [compartment p] + Antimonite [cytosol] => H+ [cytosol] + Antimonite [compartment p] | several | - | PP_2717 | -
zinc Zn2 transport out via proton antiport cytosolexternal | H+ [compartment p] + Zinc [cytosol] => H+ [cytosol] + Zinc [extracellular space] | several | - | PP_2410 and PP_2409 and PP_2408 | -
zinc Zn2 transport out via proton antiport periplasmexternal | H+ [compartment p] + Zinc [compartment p] => H+ [cytosol] + Zinc [extracellular space] | several | - | PP_2410 and PP_2409 and PP_2408 | -